One subsystem of Path2Models BMID000000142057, a genome-scale metabolic model of Propionibacterium acnes 6609: 22 reactions and 26 genes.
The model assigns no subsystems; reactions are grouped by the KEGG pathway of their KEGG reaction, so a group may be only a fragment of its pathway. Arrows are two-way because the pipeline did not curate directions.

1. D-fructose-1,6-bisphosphate D-glyceraldehyde-3-phosphate-lyase (glycerone-phosphate-forming), EC 4.1.2.13
   D-fructofuranose 1,6-bisphosphate(4-) <=> D-glyceraldehyde 3-phosphate + glycerone phosphate  (intracellular)
   Genes: TIB1ST10_10235 or TIB1ST10_10295

2. 2-dehydro-3-deoxy-D-gluconate-6-phosphate D-glyceraldehyde-3-phosphate-lyase, EC 4.1.2.-, 4.1.2.14
   pyruvate + D-glyceraldehyde 3-phosphate <=> 2-dehydro-3-deoxy-6-phosphonato-D-gluconate(3-)  (intracellular)
   Genes: TIB1ST10_01900 or TIB1ST10_10850

3. ATP:2-dehydro-3-deoxy-D-gluconate 6-phosphotransferase, EC 2.7.1.45
   H(+) + 2-dehydro-3-deoxy-6-phosphonato-D-gluconate(3-) + ADP <=> ATP + 2-dehydro-3-deoxy-D-gluconate  (intracellular)
   Genes: TIB1ST10_01895 or TIB1ST10_04565

4. 2-deoxy-D-ribose-5-phosphate acetaldehyde-lyase (D-glyceraldehyde-3-phosphate-forming), EC 4.1.2.4
   D-glyceraldehyde 3-phosphate + acetaldehyde <=> 2-deoxy-D-ribofuranose 5-phosphate(2-)  (intracellular)
   Genes: TIB1ST10_06230 or TIB1ST10_10395

5. R02750, EC 2.7.1.15
   H(+) + 2-deoxy-D-ribofuranose 5-phosphate(2-) + ADP <=> ATP + Deoxyribose  (intracellular)
   Genes: TIB1ST10_00090 or TIB1ST10_06215

6. Sedoheptulose-7-phosphate:D-glyceraldehyde-3-phosphate glycolaldehyde transferase, EC 2.2.1.1
   sedoheptulose 7-phosphate(2-) + D-glyceraldehyde 3-phosphate <=> D-xylulose 5-phosphate(2-) + D-ribose 5-phosphate  (intracellular)
   Genes: TIB1ST10_11805

7. ATP:D-ribose-5-phosphate diphosphotransferase, EC 2.7.6.1
   H(+) + AMP + 5-phosphoribosyl diphosphate <=> ATP + D-ribose 5-phosphate  (intracellular)
   Genes: TIB1ST10_02735

8. ATP:D-ribose 5-phosphotransferase, EC 2.7.1.15
   H(+) + ADP + D-ribose 5-phosphate <=> ATP + beta-D-ribose  (intracellular)
   Genes: TIB1ST10_00090 or TIB1ST10_06215

9. D-ribose-5-phosphate aldose-ketose-isomerase, EC 5.3.1.20, 5.3.1.6
   D-ribulose 5-phosphate(2-) <=> D-ribose 5-phosphate  (intracellular)
   Genes: TIB1ST10_08345 or TIB1ST10_11835

10. D-Ribose 1,5-phosphomutase, EC 5.4.2.2, 5.4.2.7
   alpha-D-ribose 1-phosphate(2-) <=> D-ribose 5-phosphate  (intracellular)
   Genes: TIB1ST10_05675

11. D-Ribulose-5-phosphate 3-epimerase, EC 5.1.3.1
   D-xylulose 5-phosphate(2-) <=> D-ribulose 5-phosphate(2-)  (intracellular)
   Genes: TIB1ST10_06155

12. 6-phospho-D-gluconate:NADP+ 2-oxidoreductase (decarboxylating), EC 1.1.1.-, 1.1.1.44
   CO(2) + D-ribulose 5-phosphate(2-) + NADPH <=> 6-phosphonatooxy-D-gluconate + NADP(+)  (intracellular)
   Genes: TIB1ST10_08375

13. 6-Phospho-D-glucono-1,5-lactone lactonohydrolase, EC 3.1.1.31
   H2O + 6-O-phosphono-D-glucono-1,5-lactone <=> H(+) + 6-phosphonatooxy-D-gluconate  (intracellular)
   Genes: TIB1ST10_08030

14. ATP:D-Gluconate 6-phosphotransferase, EC 2.7.1.12
   H(+) + 6-phosphonatooxy-D-gluconate + ADP <=> ATP + D-gluconate  (intracellular)
   Genes: TIB1ST10_03825

15. D-glucose-6-phosphate:NADP+ 1-oxidoreductase, EC 1.1.1.49
   H(+) + 6-O-phosphono-D-glucono-1,5-lactone + NADPH <=> NADP(+) + beta-D-glucose 6-phosphate(2-)  (intracellular)
   Genes: TIB1ST10_08020

16. alpha-D-Glucose 6-phosphate ketol-isomerase, EC 5.1.3.15, 5.3.1.9
   alpha-D-glucose 6-phosphate(2-) <=> beta-D-glucose 6-phosphate(2-)  (intracellular)
   Genes: TIB1ST10_10840 or TIB1ST10_10430

17. D-Fructose 6-phosphate:D-glyceraldehyde-3-phosphate glycolaldehyde transferase, EC 2.2.1.1
   D-xylulose 5-phosphate(2-) + D-erythrose 4-phosphate(2-) <=> D-glyceraldehyde 3-phosphate + beta-D-fructofuranose 6-phosphate(2-)  (intracellular)
   Genes: TIB1ST10_11805

18. sedoheptulose-7-phosphate:D-glyceraldehyde-3-phosphate glyceronetransferase, EC 2.2.1.2
   D-erythrose 4-phosphate(2-) + beta-D-fructofuranose 6-phosphate(2-) <=> sedoheptulose 7-phosphate(2-) + D-glyceraldehyde 3-phosphate  (intracellular)
   Genes: TIB1ST10_02320

19. ATP:D-fructose-6-phosphate 1-phosphotransferase, EC 2.7.1.11
   H(+) + D-fructofuranose 1,6-bisphosphate(4-) + ADP <=> ATP + beta-D-fructofuranose 6-phosphate(2-)  (intracellular)
   Genes: TIB1ST10_00465 or TIB1ST10_00725 or TIB1ST10_11545

20. alpha-D-Glucose 6-phosphate ketol-isomerase, EC 5.3.1.9
   beta-D-fructofuranose 6-phosphate(2-) <=> alpha-D-glucose 6-phosphate(2-)  (intracellular)
   Genes: TIB1ST10_10840

21. D-Fructose-1,6-bisphosphate 1-phosphohydrolase, EC 3.1.3.11
   H2O + D-fructofuranose 1,6-bisphosphate(4-) <=> beta-D-fructofuranose 6-phosphate(2-) + phosphate  (intracellular)
   Genes: TIB1ST10_00465 or TIB1ST10_00725 or TIB1ST10_11545

22. ADP:D-fructose-6-phosphate 1-phosphotransferase, EC 2.7.1.146
   H(+) + AMP + D-fructofuranose 1,6-bisphosphate(4-) <=> ADP + beta-D-fructofuranose 6-phosphate(2-)  (intracellular)
   Genes: TIB1ST10_00465 or TIB1ST10_00725 or TIB1ST10_11545

Genes: TIB1ST10_10235, TIB1ST10_10295, TIB1ST10_00465, TIB1ST10_00725, TIB1ST10_11545, TIB1ST10_10840, TIB1ST10_10430, TIB1ST10_01900, TIB1ST10_10850, TIB1ST10_00090, TIB1ST10_06215, TIB1ST10_06230, TIB1ST10_10395, TIB1ST10_02735, TIB1ST10_11805, TIB1ST10_08345, TIB1ST10_11835, TIB1ST10_06155, TIB1ST10_08375, TIB1ST10_08030, TIB1ST10_08020, TIB1ST10_01895, TIB1ST10_04565, TIB1ST10_03825, TIB1ST10_02320, TIB1ST10_05675

Subsystem: Pentose phosphate pathway